One subsystem of KBase model GCF_001483385.1, a genome-scale metabolic model of Tenacibaculum dicentrarchi: 18 reactions and 12 genes.
The model file names no subsystems; reactions are grouped by the subsystem or pathway that their identifiers have in BiGG, VMH, KEGG or MetaCyc, so a group may be only a fragment of its pathway.

- H2O + Phosphoenolpyruvate + D-Arabinose5-phosphate => Phosphate + 3-Deoxy-D-manno-octulosonate8-phosphate in the cytosol. phosphoenolpyruvate:D-arabinose-5-phosphate C-(1-carboxyvinyl)transferase (phosphate-hydrolysing, 2-carboxy-2-oxoethyl-forming) (EC 2.5.1.55, 4.1.2.16), encoded by AUW17_RS09065.
- H2O + 3-Deoxy-D-manno-octulosonate8-phosphate => Phosphate + KDO in the cytosol. 3-Deoxy-D-manno-octulosonate-8-phosphate 8-phosphohydrolase (EC 3.1.3.45), encoded by AUW17_RS03020.
- CTP + KDO => PPi + H+ + CMP-KDO in the cytosol. CTP:3-deoxy-D-manno-octulosonate cytidylyltransferase (EC 2.7.7.38), encoded by AUW17_RS03890.
- CMP-KDO + KDO-lipid IV(A) <=> CMP + H+ + kdo2-lipid iva in the cytosol. CMP-3-deoxy-D-manno-oct-2-ulosonate:(KDO)-lipid IVA 3-deoxy-D-manno-oct-2-ulosonate transferase (EC 2.4.99.13), encoded by AUW17_RS10915.
- kdo2-lipid iva + Dodecanoyl-ACP => Lauroyl-KDO2-lipid IV(A) + ACP in the cytosol. Endotoxin Synthesis (lauroyl transferase) (EC 2.3.1.-, 2.3.1.241), encoded by AUW17_RS03040.
- Lauroyl-KDO2-lipid IV(A) + Myristoyl-ACP => kdo2-lipid a + ACP in the cytosol. Endotoxin Synthesis (myristoyl transferase) (EC 2.3.1.-), no gene assigned.
- CMP-KDO + Lipid IV(A) <=> CMP + H+ + KDO-lipid IV(A) in the cytosol. CMP-3-deoxy-D-manno-oct-2-ulosonate:lipid IVA 3-deoxy-D-manno-oct-2-ulosonate transferase (EC 2.4.99.12), encoded by AUW17_RS10915.
- UDP-N-acetylglucosamine + H+ + HMA => UDP-3-O-(beta-hydroxymyristoyl)-N-acetylglucosamine + ACP in the cytosol. (R)-3-Hydroxytetradecanoly-[acyl-carrier-protein]:UDP-N-acetyl-glucosamine 3-O-(3-hydroxytetradecanoyl)transferase (EC 2.3.1.129), encoded by AUW17_RS05020.
- H2O + UDP-3-O-(beta-hydroxymyristoyl)-N-acetylglucosamine => Acetate + UDP-3-O-(beta-hydroxymyristoyl)-D-glucosamine in the cytosol. UDP-3-O-[(3R)-3-hydroxymyristoyl]-N-acetylglucosamine amidohydrolase (EC 3.5.1.108), no gene assigned.
- UDP-3-O-(beta-hydroxymyristoyl)-D-glucosamine + HMA => UDP-2,3-bis(3-hydroxytetradecanoyl)glucosamine + ACP in the cytosol. (3R)-3-hydroxymyristoyl-[acyl-carrier protein]:UDP-3-O-[(3R)-3-hydroxymyristoyl]-alpha-D-glucosamine N-acetyltransferase (EC 2.3.1.191), encoded by AUW17_RS05010 and AUW17_RS05030 and AUW17_RS08155.
- UDP-2,3-bis(3-hydroxytetradecanoyl)glucosamine + Lipid X <=> UDP + Lipid A disaccharide in the cytosol. UDP-2,3-bis(3-hydroxytetradecanoyl)glucosamine:2,3-bis-(3-hydroxytetradecanoyl)-alpha-D-glucosaminyl-1-phosphate 2,3-bis(3-hydroxytetradecanoyl)-glucosaminyltransferase (EC 2.4.1.182), encoded by AUW17_RS10630.
- ATP + Lipid A disaccharide <=> ADP + H+ + Lipid IV(A) in the cytosol. ATP:2,3,2',3'-tetrakis(3-hydroxytetradecanoyl)-D-glucosaminyl-beta-D-1,6-glucosaminyl-alpha-phosphate 4-O'-phosphotransferase (EC 2.7.1.130), encoded by AUW17_RS03490.
- H2O + UDP-2,3-bis(3-hydroxytetradecanoyl)glucosamine => 2 H+ + UMP + Lipid X in the cytosol. UDP-2,3-bis[(3R)-3-hydroxymyristoyl]-alpha-D-glucosamine 2,3-bis[(3R)-3-hydroxymyristoyl]-beta-D-glucosaminyl 1-phosphate phosphohydrolase (EC 3.6.1.54), encoded by AUW17_RS12220.
- Sedoheptulose7-phosphate => D-Glycero-D-manno-heptose7-phosphate in the cytosol. D-glycero-beta-D-manno-heptose-7-phosphate aldose-ketose-isomerase (EC 5.3.1.28), no gene assigned.
- ATP + D-Glycero-D-manno-heptose7-phosphate => ADP + H+ + D-Glycero-D-manno-heptose1-7-bisphosphate in the cytosol. ATP:D-glycero-beta-D-manno-heptose 7-phosphate 1-phosphotransferase (EC 2.7.1.167), no gene assigned.
- H2O + D-Glycero-D-manno-heptose1-7-bisphosphate => Phosphate + D-Glycero-D-manno-heptose1-phosphate in the cytosol. D-glycero-beta-D-manno-heptose 1,7-bisphosphate 7-phosphohydrolase (EC 3.1.3.82), no gene assigned.
- ATP + D-Glycero-D-manno-heptose1-phosphate => PPi + ADP-D-glycero-D-manno-heptose in the cytosol. ATP:D-glycero-beta-D-manno-heptose 1-phosphate adenylyltransferase (EC 2.7.7.70), no gene assigned.
- ADP-D-glycero-D-manno-heptose => ADP-L-glycero-D-manno-heptose in the cytosol. ADP-D-glycero-D-manno-heptose 6-epimerase (EC 5.1.3.20), no gene assigned.

Subsystem: Lipopolysaccharide biosynthesis